One subsystem of GCF_964063385.1_Latilactobacillus_curvatus_J116_protein_gapfilled_noO2_appliedMedium (Shinzen31/models_gapfilled), a genome-scale metabolic model of an organism or community that the file does not name: 6 reactions and 5 genes.
The model file names no subsystems; reactions are grouped by the subsystem or pathway that their identifiers have in BiGG, VMH, KEGG or MetaCyc, so a group may be only a fragment of its pathway.

reaction | equation | compartment | EC | gene rule | PMID
ATP:4-amino-5-hydroxymethyl-2-methylpyrimidine 5-phosphotransferase | Toxopyrimidine + ATP => ADP + H+ + 4-Amino-5-phosphomethyl-2-methylpyrimidine | cytosol | 2.7.1.49 | WP_367370304.1 or WP_076786995.1 or WP_367370304.1 or WP_076786995.1 | -
ATP:4-amino-2-methyl-5-phosphomethylpyrimidine phosphotransferase | 4-Amino-5-phosphomethyl-2-methylpyrimidine + ATP + H+ => 4-Amino-2-methyl-5-diphosphomethylpyrimidine + ADP | cytosol | 2.7.4.7 | WP_367370304.1 or WP_076786995.1 | -
thiamine-phosphate diphosphorylase | 2-(2-Carboxy-4-methylthiazol-5-yl)ethyl phosphate + 2 H+ + 4-Amino-2-methyl-5-diphosphomethylpyrimidine => Thiamine phosphate + CO2 + PPi | cytosol | 2.5.1.3 | WP_076786997.1 | -
2-methyl-4-amino-5-hydroxymethylpyrimidine-diphosphate:4-methyl-5-(2-phosphoethyl)-thiazole 2-methyl-4-aminopyridine-5-methenyltransferase | 4-Methyl-5--2-phosphoethyl-thiazole + 4-Amino-2-methyl-5-diphosphomethylpyrimidine => PPi + Thiamine phosphate | cytosol | 2.5.1.3 | WP_076786997.1 | -
ATP:thiamine diphosphotransferase | Thiamin + ATP => TPP + AMP + H+ | cytosol | 2.7.6.2 | WP_076786488.1 | -
ATP:4-methyl-5-(2-hydroxyethyl)-thiazole 2-phosphotransferase | 4-Methyl-5--2-hydroxyethyl-thiazole + ATP => 4-Methyl-5--2-phosphoethyl-thiazole + ADP + H+ | cytosol | 2.7.1.50 | WP_076786993.1 | -

Subsystem: Thiamine metabolism